One subsystem of Oscillatoria-nigro-viridis (paromita98/RECONSTRUCTION-OF-GENOME-SCALE-METABOLIC-MODEL), a genome-scale metabolic model of an organism or community that the file does not name: 4 reactions and 1 gene.

1. zeaxanthin,NADH:oxygen oxidoreductase, EC 1.14.15.21, 1.14.13.90
   H+ + O2 + NADH + Zeaxanthin → H2O + NAD + Antheraxanthin  (cytosol)
   Genes: NC_019729_1_1905874_1907070

2. zeaxanthin,NADH:oxygen oxidoreductase, EC 1.14.15.21, 1.14.13.90
   H+ + O2 + NADH + Antheraxanthin → H2O + NAD + Violaxanthin  (cytosol)
   Genes: NC_019729_1_1905874_1907070

3. zeaxanthin,NAD(P)H:oxygen oxidoreductase, EC 1.14.15.21, 1.14.13.90
   H+ + O2 + NADPH + Antheraxanthin → H2O + NADP + Violaxanthin  (cytosol)
   Genes: NC_019729_1_1905874_1907070

4. zeaxanthin,NADPH:oxygen oxidoreductase, EC 1.14.15.21, 1.14.13.90
   H+ + O2 + NADPH + Zeaxanthin → H2O + NADP + Antheraxanthin  (cytosol)
   Genes: NC_019729_1_1905874_1907070

Subsystem: violaxanthin, antheraxanthin and zeaxanthin interconversion